Lahtvee2016 - Automatically generated model for S. cerevisiae - osmo400_2 (BioModels MODEL1511100013): Sphingoglycolipid metabolism
Organism: Saccharomyces cerevisiae
20 reactions.

reaction | equation | compartment | EC | gene rule | PMID
Inositol phosphosphingolipids phospholipase C | H2O + phosphatidylcholines -> choline phosphate + diglycerides | cytosol | 3.1.4.- | - | -
Inositol phosphosphingolipids phospholipase C | diglycerides + inositol-phosphoryl-D-ceramide -> 1-phosphatidyl-1D-myo-inositols + D-ceramide | cytosol | 3.1.4.- | - | -
Aureobasidin A resistance protein | 1-phosphatidyl-1D-myo-inositols + D-ceramide -> diglycerides + inositol-phosphoryl-D-ceramide | cytosol | - | - | -
Mannosyl phosphorylinositol ceramide synthase regulatory protein CSG2 | GDP-mannose + inositol-phosphoryl-D-ceramide -> mannose-inositol-P-D-ceramide | cytosol | - | - | -
Inositolphosphotransferase 1 | 1-phosphatidyl-1D-myo-inositols + mannose-inositol-P-D-ceramide -> inositol-mannose-P-inositol-P-D-ceramide | cytosol | 2.-.-.- | - | -
Inositol phosphosphingolipids phospholipase C | H2O + inositol-phosphoryl-D-ceramide -> 1D-myo-inositol 3-phosphate + D-ceramide | cytosol | 3.1.4.- | - | -
Aureobasidin A resistance protein | 1-phosphatidyl-1D-myo-inositols + P-ceramide -> diglycerides + inositol-phosphoryl-P-ceramide | cytosol | - | - | -
Mannosyl phosphorylinositol ceramide synthase regulatory protein CSG2 | GDP-mannose + inositol-phosphoryl-P-ceramide -> mannose-inositol-P-P-ceramide | cytosol | - | - | -
Inositolphosphotransferase 1 | 1-phosphatidyl-1D-myo-inositols + mannose-inositol-P-P-ceramide -> inositol-mannose-P-inositol-P-P-ceramide | cytosol | 2.-.-.- | - | -
Inositol phosphosphingolipids phospholipase C | H2O + inositol-phosphoryl-P-ceramide -> 1D-myo-inositol 3-phosphate + P-ceramide | cytosol | 3.1.4.- | - | -
Inositolphosphorylceramide-B C-26 hydroxylase | NADH + O2 + P-ceramide -> NADP(+) + D-ceramide | cytosol | 1.-.-.- | - | -
Serine palmitoyltransferase 1 | palmitoyl-CoA + L-serine -> 3-dehydrosphinganine + CoA + CO2 | cytosol | 2.3.1.50 | - | -
3-ketodihydrosphingosine reductase TSC10 | 3-dehydrosphinganine + NADPH -> sphinganine + NADP(+) | cytosol | 1.1.1.102 | - | -
Sphingosine N-acyltransferase LAC1 | sphinganine + C26-CoA -> CoA + D-ceramide | cytosol | 2.3.1.24 | - | -
Sphingoid long chain base kinase 4 | ATP + sphinganine -> ADP + sphinganine 1-phosphate | cytosol | 2.7.1.91 | - | -
Sphingosine-1-phosphate phosphatase 1 | sphinganine 1-phosphate + H2O -> sphinganine + phosphate | cytosol | 3.1.3.- | - | -
Sphingolipid C4-hydroxylase SUR2 | sphinganine + NADPH + O2 -> phytosphingosine + NADP(+) + H2O | cytosol | 1.-.-.- | - | -
Sphingosine N-acyltransferase LAC1 | phytosphingosine + C26-CoA -> CoA + P-ceramide | cytosol | 2.3.1.24 | - | -
Sphingoid long chain base kinase 4 | ATP + phytosphingosine -> ADP + phytosphingosine 1-phosphate | cytosol | 2.7.1.91 | - | -
Sphingosine-1-phosphate phosphatase 1 | phytosphingosine 1-phosphate + H2O -> phytosphingosine + phosphate | cytosol | 3.1.3.- | - | -